One subsystem of Path2Models BMID000000140322, a genome-scale metabolic model of Salmonella enteritidis PT4 (strain P125109): 14 reactions and 23 genes.
The model assigns no subsystems; reactions are grouped by the KEGG pathway of their KEGG reaction, so a group may be only a fragment of its pathway. Arrows are two-way because the pipeline did not curate directions.

reaction | equation | compartment | EC | gene rule | PMID
Hydrogen selenide:NADP+ oxidoreductase | 2 H(+) + 3 H2O + 3 NADP(+) + hydrogen selenide <-> 5 H(+) + selenous acid + 3 NADPH | intracellular | 1.8.1.2, 1.8.1.9 | SEN0862 | -
selenite:reduced acceptor oxidoreductase | selenic acid + AH2 <-> selenous acid + H2O + an oxidized electron acceptor | intracellular | 1.97.1.9 | SEN1551 or SEN1552 | -
R09367 | H(+) + selenous acid + 4 glutathione <-> glutathione disulfide(2-) + 3 H2O + selenodiglutathione(2-) | intracellular | - | - | -
L-selenocysteine selenide-lyase (L-alanine-forming) | H(+) + L-alanine zwitterion + an oxidized electron acceptor + hydrogen selenide <-> AH2 + L-selenocysteine zwitterion | intracellular | 4.4.1.16 | SEN1672 or MetaCyc_GH9O_1953_MONOMER | -
O-phosphorylhomoserine:selenocysteine Se-(3-amino-3-carboxypropyl)transferase | H(+) + O-phosphonato-L-homoserine(2-) + L-selenocysteine zwitterion <-> H(+) + L-selenocystathionine + phosphate | intracellular | 2.5.1.-, 2.5.1.48 | SEN3890 | -
O4-succinyl-L-homoserine:L-selenocysteine Se-(3-amino-3-carboxypropyl)transferase | H(+) + L-selenocystathionine + succinate(2-) <-> L-selenocysteine zwitterion + O-succinyl-L-homoserinate(1-) | intracellular | 2.5.1.48 | SEN3890 | -
Selenocystathionine L-homocysteine-lyase (deaminating) | 2 H(+) + NH4(+) + pyruvate + selenohomocysteine <-> 2 H(+) + L-selenocystathionine + H2O | intracellular | 4.4.1.8 | SEN1498 or SEN3004 or MetaCyc_GH9O_3935_MONOMER | -
ATP:selenide, water phosphotransferase | H2O + ATP + hydrogen selenide <-> H(+) + selenophosphate + AMP + phosphate | intracellular | 2.7.9.3 | SEN1746 or MetaCyc_GH9O_2043_MONOMER | -
selenophosphate:L-seryl-tRNASec selenium transferase | H(+) + phosphate + L-selenocysteinyl-tRNA(Sec) <-> selenophosphate + L-seryl-tRNA(Sec) | intracellular | 2.9.1.1 | SEN3505 or SEN3590 or SEN4195 or MetaCyc_GH9O_4565_MONOMER | -
ATP:selenate adenylyltransferase | 2 H(+) + selenic acid + ATP <-> 2 H(+) + diphosphate(3-) + adenosine 5'-phosphoselenate | intracellular | 2.7.7.4 | SEN2773 or SEN2774 or MetaCyc_GH9O_3640_MONOMER or MetaCyc_GH9O_3641_MONOMER | -
Selenomethionine:tRNAMet ligase (AMP-forming) | diphosphate(3-) + AMP + Sem-tRNA(Met) <-> L-selenomethionine + ATP + tRNA(Met) | intracellular | 6.1.1.10 | SEN2148 | -
5-methyltetrahydropteroyltri-L-glutamate:L-selenohomocysteine Se-methyltransferase | 5 H(+) + L-selenomethionine + tetrahydropteroyltri-L-glutamate(4-) <-> 5 H(+) + selenohomocysteine + 5-methyltetrahydropteroyltri-L-glutamate(4-) | intracellular | 2.1.1.13, 2.1.1.14 | SEN3760 or SEN3970 or MetaCyc_GH9O_4909_MONOMER | -
Se-methyl-L-selenocysteine methaneselenol-lyase (deaminating; pyruvate-forming) | H2O + Se-methyl-L-selenocysteine zwitterion <-> NH4(+) + pyruvate + methylselenol | intracellular | 4.4.1.16 | SEN1672 | -
methaneselenol:NADP+ oxidoreductase | 2 H2O + 2 NADP(+) + methylselenol <-> 2 H(+) + Methylselenic acid + 2 NADPH | intracellular | 1.8.1.9 | SEN0862 | -

Subsystem: Selenocompound metabolism